A KEGG organism pathway
Organism: Burkholderia mallei 6 (Prokaryotes > Bacteria > Betaproteobacteria > Burkholderia)
Derived from the reference map by orthology, which does not show that the pathway is active here.

## Reaction sequence 1
Step 1: ADP => dADP. dADP + Thioredoxin disulfide + H2O <=> Thioredoxin + ADP (R02017, EC 1.17.4.1). Catalysed by ribonucleoside-diphosphate reductase alpha chain: DM78_4402, DM78_683; ribonucleoside-diphosphate reductase beta chain: DM78_682.
Step 2: dADP <=> dATP. ATP + dADP <=> ADP + dATP (R01137, EC 2.7.4.6). Catalysed by nucleoside-diphosphate kinase: DM78_1678.
Step 3: New starting compound: GDP => dGDP. dGDP + Thioredoxin disulfide + H2O <=> GDP + Thioredoxin (R02019, EC 1.17.4.1). Catalysed by ribonucleoside-diphosphate reductase alpha chain: DM78_4402, DM78_683; ribonucleoside-diphosphate reductase beta chain: DM78_682.
Step 4: dGDP <=> dGTP. ATP + dGDP <=> ADP + dGTP (R01857, EC 2.7.4.6). Catalysed by nucleoside-diphosphate kinase: DM78_1678.
Step 5: New starting compound: CDP => dCDP. dCDP + Thioredoxin disulfide + H2O <=> Thioredoxin + CDP (R02024, EC 1.17.4.1). Catalysed by ribonucleoside-diphosphate reductase alpha chain: DM78_4402, DM78_683; ribonucleoside-diphosphate reductase beta chain: DM78_682.
Step 6: dCDP <=> dCTP. ATP + dCDP <=> ADP + dCTP (R02326, EC 2.7.4.6). Catalysed by nucleoside-diphosphate kinase: DM78_1678.
Step 7: New starting compound: UDP <=> dUDP. dUDP + Thioredoxin disulfide + H2O <=> Thioredoxin + UDP (R02018, EC 1.17.4.1). Catalysed by ribonucleoside-diphosphate reductase alpha chain: DM78_4402, DM78_683; ribonucleoside-diphosphate reductase beta chain: DM78_682.
Step 8: dUDP <=> dUTP. ATP + dUDP <=> ADP + dUTP (R02331, EC 2.7.4.6). Catalysed by nucleoside-diphosphate kinase: DM78_1678.

## Reaction sequence 2
Step 1: UDP <=> dUDP. Reaction R02018 (DM78_4402, DM78_683, DM78_682), as in step 7 of reaction sequence 1.
Step 2: dUDP <=> dUTP. Reaction R02331 (DM78_1678), as in step 8 of reaction sequence 1.
Step 3: dUTP => dUMP. dUTP + H2O <=> dUMP + Diphosphate (R02100, EC 3.6.1.23). Catalysed by dUTP diphosphatase: dut (DM78_2550).
Step 4: dUMP => dTMP. dUMP + 5,10-Methylenetetrahydrofolate <=> Dihydrofolate + dTMP (R02101, EC 2.1.1.45). Catalysed by thymidylate synthase: thyA (DM78_1088).
Step 5: dTMP => dTDP. ATP + dTMP <=> ADP + dTDP (R02094, EC 2.7.4.9). Catalysed by dTMP kinase: tmk (DM78_1751).
Step 6: dTDP <=> dTTP. ATP + dTDP <=> ADP + dTTP (R02093, EC 2.7.4.6). Catalysed by nucleoside-diphosphate kinase: DM78_1678.

## Reaction sequence 3
Step 1: IMP => Xanthosine 5'-phosphate. IMP + NAD+ + H2O <=> Xanthosine 5'-phosphate + NADH + H+ (R01130, EC 1.1.1.205). Catalysed by IMP dehydrogenase: guaB (DM78_1840).
Step 2: Xanthosine 5'-phosphate => GMP. ATP + Xanthosine 5'-phosphate + Ammonia <=> AMP + Diphosphate + GMP (R01230, EC 6.3.5.2). Catalysed by GMP synthase (glutamine-hydrolysing): guaA (DM78_1838), DM78_50. Alternatively: ATP + Xanthosine 5'-phosphate + L-Glutamine + H2O <=> AMP + Diphosphate + GMP + L-Glutamate (R01231, EC 6.3.5.2). Catalysed by GMP synthase (glutamine-hydrolysing): guaA, DM78_50.
Step 3: GMP <=> GDP. ATP + GMP <=> ADP + GDP (R00332, EC 2.7.4.8). Catalysed by guanylate kinase: gmk (DM78_976).
Step 4: GDP <=> GTP. ATP + GDP <=> ADP + GTP (R00330, EC 2.7.4.6). Catalysed by nucleoside-diphosphate kinase: DM78_1678.

## Reaction sequence 4
Step 1: UMP <=> UDP. ATP + UMP <=> ADP + UDP (R00158, EC 2.7.4.22). Catalysed by uridylate kinase: pyrH (DM78_1868).
Step 2: UDP <=> UTP. ATP + UDP <=> ADP + UTP (R00156, EC 2.7.4.6). Catalysed by nucleoside-diphosphate kinase: DM78_1678.
Step 3: UTP => CTP. ATP + UTP + Ammonia <=> ADP + Orthophosphate + CTP (R00571, EC 6.3.4.2). Catalysed by CTP synthase: pyrG (DM78_1989). Alternatively: ATP + UTP + L-Glutamine + H2O <=> ADP + Orthophosphate + CTP + L-Glutamate (R00573, EC 6.3.4.2). Catalysed by CTP synthase: pyrG.
Step 4: CTP <=> CDP. ATP + CDP <=> ADP + CTP (R00570, EC 2.7.4.6). Catalysed by nucleoside-diphosphate kinase: DM78_1678.

## Reaction sequence 5 (genes listed for only part of it)
Step 1: AMP => IMP. Reaction R00181. No gene is listed for this step.
Step 2: IMP => Inosine. IMP + H2O <=> Inosine + Orthophosphate (R01126, EC 3.1.3.5). Catalysed by 5'/3'-nucleotidase: surE (DM78_1686).
Step 3: From the substrate of step 1: AMP => Adenosine. AMP + H2O <=> Adenosine + Orthophosphate (R00183, EC 3.1.3.5). Catalysed by 5'/3'-nucleotidase: surE.
Step 4: Adenosine => Inosine. Adenosine + H2O <=> Inosine + Ammonia (R01560, EC 3.5.4.4). Catalysed by purine-nucleoside/S-methyl-5'-thioadenosine phosphorylase / adenosine deaminase: DM78_1655.
Step 5: Inosine <=> Hypoxanthine. Inosine + Orthophosphate <=> Hypoxanthine + alpha-D-Ribose 1-phosphate (R01863, EC 2.4.2.1). Catalysed by purine-nucleoside/S-methyl-5'-thioadenosine phosphorylase / adenosine deaminase: DM78_1655.
Step 6: Hypoxanthine => Xanthine. Hypoxanthine + NAD+ + H2O <=> Xanthine + NADH + H+ (R01768, EC 1.17.1.4). Catalysed by xanthine dehydrogenase small subunit: xdhA (DM78_2612); xanthine dehydrogenase large subunit: xdhB (DM78_2611).
Step 7: Xanthine => Urate. Xanthine + NAD+ + H2O <=> Urate + NADH + H+ (R02103, EC 1.17.1.4). Catalysed by xanthine dehydrogenase small subunit: xdhA; xanthine dehydrogenase large subunit: xdhB.

## Reaction sequence 6
Step 1: IMP => N6-(1,2-Dicarboxyethyl)-AMP. GTP + IMP + L-Aspartate <=> GDP + Orthophosphate + N6-(1,2-Dicarboxyethyl)-AMP (R01135, EC 6.3.4.4). Catalysed by adenylosuccinate synthase: purA (DM78_1664).
Step 2: N6-(1,2-Dicarboxyethyl)-AMP => AMP. N6-(1,2-Dicarboxyethyl)-AMP <=> Fumarate + AMP (R01083, EC 4.3.2.2). Catalysed by adenylosuccinate lyase: purB (DM78_617).
Step 3: AMP <=> ADP. ATP + AMP <=> 2 ADP (R00127, EC 2.7.4.3). Catalysed by adenylate kinase: adk (DM78_874).
Step 4: ADP <=> ATP. ATP + NDP <=> ADP + Nucleoside triphosphate (R00331, EC 2.7.4.6). Catalysed by nucleoside-diphosphate kinase: DM78_1678.

## Reaction sequence 7
Step 1: GMP => Guanosine. GMP + H2O <=> Guanosine + Orthophosphate (R01227, EC 3.1.3.5). Catalysed by 5'/3'-nucleotidase: surE.
Step 2: Guanosine <=> Guanine. Guanosine + Orthophosphate <=> Guanine + alpha-D-Ribose 1-phosphate (R02147, EC 2.4.2.1). Catalysed by purine-nucleoside/S-methyl-5'-thioadenosine phosphorylase / adenosine deaminase: DM78_1655.
Step 3: Guanine => Xanthine. Guanine + H2O <=> Xanthine + Ammonia (R01676, EC 3.5.4.3). Catalysed by guanine deaminase: guaD (DM78_1008).
Step 4: Xanthine => Urate. Reaction R02103 (xdhA, xdhB), as in step 7 of reaction sequence 5.

## Further reactions
* AMP => Adenine. AMP + H2O <=> Adenine + D-Ribose 5-phosphate (R00182, EC 3.2.2.4). Catalysed by AMP nucleosidase: amn (DM78_4732).
* Adenine <=> AMP. AMP + Diphosphate <=> Adenine + 5-Phospho-alpha-D-ribose 1-diphosphate (R00190, EC 2.4.2.7). Catalysed by adenine phosphoribosyltransferase: DM78_775.
* Adenine => Hypoxanthine. Adenine + H2O <=> Hypoxanthine + Ammonia (R01244, EC 3.5.4.2). Catalysed by adenine deaminase: add (DM78_1011).
* Hypoxanthine => IMP. IMP + Diphosphate <=> Hypoxanthine + 5-Phospho-alpha-D-ribose 1-diphosphate (R01132, EC 2.4.2.8). Catalysed by hypoxanthine phosphoribosyltransferase: DM78_688.
* dGTP => Deoxyguanosine. dGTP + H2O <=> Deoxyguanosine + Triphosphate (R01856, EC 3.1.5.1). Catalysed by dGTPase: dgt (DM78_120).
* dGMP => Deoxyguanosine. dGMP + H2O <=> Deoxyguanosine + Orthophosphate (R01968, EC 3.1.3.5). Catalysed by 5'/3'-nucleotidase: surE.
* Guanine => GMP. GMP + Diphosphate <=> Guanine + 5-Phospho-alpha-D-ribose 1-diphosphate (R01229, EC 2.4.2.8). Catalysed by hypoxanthine phosphoribosyltransferase: DM78_688.
* dGMP <=> dGDP. ATP + dGMP <=> ADP + dGDP (R02090, EC 2.7.4.8). Catalysed by guanylate kinase: gmk.
* Cytosine => Uracil. Cytosine + H2O <=> Uracil + Ammonia (R00974, EC 3.5.4.1). Catalysed by cytosine/creatinine deaminase: DM78_3166.
* Uracil => UMP. UMP + Diphosphate <=> Uracil + 5-Phospho-alpha-D-ribose 1-diphosphate (R00966, EC 2.4.2.9). Catalysed by uracil phosphoribosyltransferase: upp (DM78_2424); pyrimidine operon attenuation protein / uracil phosphoribosyltransferase: DM78_2574.
* UMP => Uridine. UMP + H2O <=> Uridine + Orthophosphate (R00963, EC 3.1.3.5). Catalysed by 5'/3'-nucleotidase: surE.
* CMP => Cytidine. CMP + H2O <=> Cytidine + Orthophosphate (R00511, EC 3.1.3.5). Catalysed by 5'/3'-nucleotidase: surE.
* CMP <=> CDP. ATP + CMP <=> ADP + CDP (R00512, EC 2.7.4.25). Catalysed by CMP/dCMP kinase: cmk (DM78_1040).
* dUMP => dUDP. ATP + dUMP <=> ADP + dUDP (R02098, EC 2.7.4.9). Catalysed by dTMP kinase: tmk.
* dUMP => Deoxyuridine. dUMP + H2O <=> Deoxyuridine + Orthophosphate (R02102, EC 3.1.3.5). Catalysed by 5'/3'-nucleotidase: surE.
* dCMP => Deoxycytidine. dCMP + H2O <=> Deoxycytidine + Orthophosphate (R01664, EC 3.1.3.5). Catalysed by 5'/3'-nucleotidase: surE.
* dCMP <=> dCDP. ATP + dCMP <=> ADP + dCDP (R01665, EC 2.7.4.25). Catalysed by CMP/dCMP kinase: cmk.
* dCTP => dUTP. dCTP + H2O <=> dUTP + Ammonia (R02325, EC 3.5.4.13). Catalysed by dCTP deaminase: dcd (DM78_1291).
* dTMP => Thymidine. dTMP + H2O <=> Thymidine + Orthophosphate (R01569, EC 3.1.3.5). Catalysed by 5'/3'-nucleotidase: surE.
* dTTP => dTMP. dTTP + H2O <=> dTMP + Diphosphate (R11323, EC 3.6.1.-). Catalysed by nucleoside triphosphate pyrophosphatase: maf (DM78_2431).
* Adenosine <=> AMP. ATP + Adenosine <=> ADP + AMP (R00185, EC 2.7.1.20). Catalysed by adenosine kinase: DM78_678.
* Adenosine <=> Adenine. Adenosine + Orthophosphate <=> Adenine + alpha-D-Ribose 1-phosphate (R01561, EC 2.4.2.1). Catalysed by purine-nucleoside/S-methyl-5'-thioadenosine phosphorylase / adenosine deaminase: DM78_1655.
* Xanthine => Xanthosine 5'-phosphate. Xanthosine 5'-phosphate + Diphosphate <=> Xanthine + 5-Phospho-alpha-D-ribose 1-diphosphate (R02142, EC 2.4.2.8). Catalysed by hypoxanthine phosphoribosyltransferase: DM78_688.
* Xanthosine 5'-phosphate => Xanthosine. Xanthosine 5'-phosphate + H2O <=> Xanthosine + Orthophosphate (R02719, EC 3.1.3.5). Catalysed by 5'/3'-nucleotidase: surE.
* ATP => dATP. ATP + Formate <=> dATP + CO2 + H2O (R11634, EC 1.1.98.6). Catalysed by ribonucleoside-triphosphate reductase (formate): nrdD (DM78_1218).
* GTP => dGTP. GTP + Formate <=> dGTP + CO2 + H2O (R11633, EC 1.1.98.6). Catalysed by ribonucleoside-triphosphate reductase (formate): nrdD.
* UTP => UMP. UTP + H2O <=> UMP + Diphosphate (R00662, EC 3.6.1.-). Catalysed by nucleoside triphosphate pyrophosphatase: maf.
* UTP => dUTP. UTP + Formate <=> dUTP + CO2 + H2O (R11635, EC 1.1.98.6). Catalysed by ribonucleoside-triphosphate reductase (formate): nrdD.
* CTP => CMP. CTP + H2O <=> CMP + Diphosphate (R00515, EC 3.6.1.-). Catalysed by nucleoside triphosphate pyrophosphatase: maf.
* CTP => dCTP. CTP + Formate <=> dCTP + CO2 + H2O (R11636, EC 1.1.98.6). Catalysed by ribonucleoside-triphosphate reductase (formate): nrdD.
* XTP => Xanthosine 5'-phosphate. XTP + H2O <=> Xanthosine 5'-phosphate + Diphosphate (R02720, EC 3.6.1.66). Catalysed by XTP/dITP diphosphohydrolase: rdgB (DM78_973).
* dIDP <=> dITP. ATP + dIDP <=> ADP + dITP (R03530, EC 2.7.4.6). Catalysed by nucleoside-diphosphate kinase: DM78_1678.
* dITP => 2'-Deoxyinosine 5'-phosphate. dITP + H2O <=> 2'-Deoxyinosine 5'-phosphate + Diphosphate (R03531, EC 3.6.1.66). Catalysed by XTP/dITP diphosphohydrolase: rdgB.
* 2'-Deoxyinosine 5'-phosphate => Deoxyinosine. 2'-Deoxyinosine 5'-phosphate + H2O <=> Deoxyinosine + Orthophosphate (R12958, EC 3.1.3.5). Catalysed by 5'/3'-nucleotidase: surE.
* IDP <=> ITP. ATP + IDP <=> ADP + ITP (R00722, EC 2.7.4.6). Catalysed by nucleoside-diphosphate kinase: DM78_1678.
* dAMP <=> dADP. ATP + dAMP <=> ADP + dADP (R01547, EC 2.7.4.3). Catalysed by adenylate kinase: adk.
* dAMP => Deoxyadenosine. dAMP + H2O <=> Deoxyadenosine + Orthophosphate (R02088, EC 3.1.3.5). Catalysed by 5'/3'-nucleotidase: surE.

Name of this pathway: Nucleotide metabolism - Burkholderia mallei 6
KEGG pathway bmae01232
Class: Pathway map

## Modules complete in this genome
* Adenine ribonucleotide biosynthesis, IMP => ADP,ATP (M00049)
* Guanine ribonucleotide biosynthesis, IMP => GDP,GTP (M00050)
* Pyrimidine ribonucleotide biosynthesis, UMP => UDP/UTP,CDP/CTP (M00052)
* Deoxyribonucleotide biosynthesis, ADP/GDP/CDP/UDP => dATP/dGTP/dCTP/dUTP (M00053)
* Pyrimidine deoxyribonucleotide biosynthesis, UDP => dTTP (M00938)
* Guanine ribonucleotide degradation, GMP => Urate (M00959)
* Adenine ribonucleotide degradation, AMP => Urate (M00958)
